# Pentose phosphate pathway - Niallia sp. Kr1
KEGG pathway niak00030
Organism: Niallia sp. Kr1 (Prokaryotes > Bacteria > Bacilli > Niallia)
The steps and any description are KEGG's general ones. This genome's genes are matched to them by orthology.
Only part of this genome's gene assignments is listed here.
Class: Metabolism > Carbohydrate metabolism

Pentose phosphate pathway, oxidative phase, glucose-6P => ribulose-5P (module M00006, partly present)
1. beta-D-Glucose 6-phosphate => D-Glucono-1,5-lactone 6-phosphate. Reaction R02736 or R10907.
2. D-Glucono-1,5-lactone 6-phosphate => 6-Phospho-D-gluconate. Reaction R02035.
3. 6-Phospho-D-gluconate => D-Ribulose 5-phosphate. 6-Phospho-D-gluconate + NADP+ <=> D-Ribulose 5-phosphate + CO2 + NADPH + H+ (R01528, EC 1.1.1.44). Catalysed by 6-phosphogluconate dehydrogenase: gndA (Q5760_18070), gnd (Q5760_23690). Alternatively: 6-Phospho-D-gluconate + NAD+ <=> D-Ribulose 5-phosphate + CO2 + NADH + H+ (R10221, EC 1.1.1.343). Catalysed by 6-phosphogluconate dehydrogenase: gndA, gnd.

Further reactions
Sedoheptulose 7-phosphate + D-Glyceraldehyde 3-phosphate <=> D-Erythrose 4-phosphate + D-Fructose 6-phosphate (R08575, EC 2.2.1.2). Catalysed by transaldolase: fsa (Q5760_23685).
D-Fructose 1,6-bisphosphate => D-Fructose 6-phosphate. D-Fructose 1,6-bisphosphate + H2O <=> D-Fructose 6-phosphate + Orthophosphate (R00762, EC 3.1.3.11). Catalysed by fructose-1,6-bisphosphatase II: glpX (Q5760_24505).
